Taurine and hypotaurine metabolism in Zymomonas mobilis subsp. mobilis ATCC 29191
Subsystem of Path2Models BMID000000142373, a genome-scale metabolic model of Zymomonas mobilis subsp. mobilis ATCC 29191. It holds 1 reaction and 3 genes.
The model assigns no subsystems; reactions are grouped by the KEGG pathway of their KEGG reaction, so a group may be only a fragment of its pathway. Arrows are two-way because the pipeline did not curate directions.

- H2O + NAD(+) + L-glutamate <-> H(+) + NADH(2-) + NH4(+) + 2-oxoglutarate in the intracellular. L-glutamate:NAD+ oxidoreductase (deaminating) (EC 1.4.1.2, 1.4.1.3, 1.4.1.4), encoded by ZZ6_0209 or ZZ6_0210 or ZZ6_0904.